AGORA2 Gea obscuriglobus UQM 2246: Glyoxylate and dicarboxylate metabolism
Organism: Gea obscuriglobus UQM 2246
11 reactions and 15 genes.
Reactions are grouped by the subsystem they have in other AGORA2 strains.

1. Formate Dehydrogenase, EC 1.2.1.2
   Formate + NAD+ => CO2 + NADH  (cytoplasm)
   Genes: GEMOB_RS15495 or GEMOB_RS15500 or GEMOB_RS15490 or GEMOB_RS13880 or GEMOB_RS17045

2. hydroxypyruvate isomerase, EC 5.3.1.22
   3-hydroxypyruvate <=> 2-Hydroxy-3-oxopropanoate  (cytoplasm)
   Genes: GEMOB_RS07600

3. tartronate semialdehyde reductase irreversible
   2-Hydroxy-3-oxopropanoate + H+ + NADH => D-glycerate + NAD+  (cytoplasm)
   Genes: GEMOB_RS15000

4. tartronate semialdehyde reductase, NADP, EC 1.1.1.60
   2-Hydroxy-3-oxopropanoate + H+ + NADPH <=> D-glycerate + NADP+  (cytoplasm)
   Genes: GEMOB_RS15000

5. lacaldehyde reductase (S-propane-1,2-diol forming), EC 1.1.1.77
   H+ + (S)-lactaldehyde + NADH <=> (S)-propane-1,2-diol + NAD+  (cytoplasm)

6. Phosphoglycolate Phosphatase, EC 3.1.3.18
   2-phosphonatoglycolate(3-) + H2O => glycolate + phosphate  (cytoplasm)
   Genes: GEMOB_RS22480

7. Glycolate oxidase, EC 1.1.3.15
   glycolate + O2 => glyoxylate + Hydrogen peroxide  (cytoplasm)
   Genes: (GEMOB_RS11095 or GEMOB_RS35380) and unknown gene

8. Glyoxylate Oxidase
   glyoxylate + H2O + NAD+ => 2 H+ + NADH + oxalate(2-)  (cytoplasm)
   Genes: GEMOB_RS14410 or GEMOB_RS35315 or GEMOB_RS02800

9. Glycolate oxidase, EC 1.1.3.15
   glycolate + Ubiquinone-8 => glyoxylate + Ubiquinol-8  (cytoplasm)
   Genes: (GEMOB_RS11095 or GEMOB_RS35380) and GEMOB_RS40955 and GEMOB_RS49150

10. Glycolate oxidase, EC 1.1.3.15
   glycolate + Menaquinone 8 => glyoxylate + Menaquinol 8  (cytoplasm)
   Genes: (GEMOB_RS11095 or GEMOB_RS35380) and GEMOB_RS40955 and GEMOB_RS49150

11. Glycolate oxidase, EC 1.1.3.15
   2-Demethylmenaquinone 8 + glycolate => 2-Demethylmenaquinol 8 + glyoxylate  (cytoplasm)
   Genes: GEMOB_RS49150 and (GEMOB_RS11095 or GEMOB_RS35380) and GEMOB_RS40955

Genes: GEMOB_RS15495, GEMOB_RS15500, GEMOB_RS15490, GEMOB_RS13880, GEMOB_RS17045, GEMOB_RS14410, GEMOB_RS35315, GEMOB_RS02800, GEMOB_RS11095, GEMOB_RS35380, GEMOB_RS40955, GEMOB_RS49150, GEMOB_RS07600, GEMOB_RS22480, GEMOB_RS15000